Pathway: Biosynthesis of amino acids - Pollicipes pollicipes (gooseneck barnacle)
KEGG pathway ppoi01230
Organism: Pollicipes pollicipes (gooseneck barnacle) (Eukaryotes > Animals > other Arthropods > Crustaceans)
Genes are placed on KEGG's reference pathway by orthology. The organism may not use every step.
Class: Pathway map

[Glycolysis, core module involving three-carbon compounds (module M00002, complete in this genome)]
1) Glycerone phosphate <=> D-Glyceraldehyde 3-phosphate. D-Glyceraldehyde 3-phosphate <=> Glycerone phosphate (R01015, EC 5.3.1.1). Catalysed by triosephosphate isomerase (TIM): 119111937, 119112215.
2) D-Glyceraldehyde 3-phosphate <=> 3-Phospho-D-glyceroyl phosphate. D-Glyceraldehyde 3-phosphate + Orthophosphate + NAD+ <=> 3-Phospho-D-glyceroyl phosphate + NADH + H+ (R01061, EC 1.2.1.12). Catalysed by glyceraldehyde 3-phosphate dehydrogenase (phosphorylating): 119096469, 119109151, 119109263.
3) 3-Phospho-D-glyceroyl phosphate <=> 3-Phospho-D-glycerate. ATP + 3-Phospho-D-glycerate <=> ADP + 3-Phospho-D-glyceroyl phosphate (R01512, EC 2.7.2.3). Catalysed by phosphoglycerate kinase: 119091387, 119108485.
4) 3-Phospho-D-glycerate <=> 2-Phospho-D-glycerate. 2-Phospho-D-glycerate <=> 3-Phospho-D-glycerate (R01518, EC 5.4.2.11). Catalysed by 2,3-bisphosphoglycerate-dependent phosphoglycerate mutase: 119089622.
5) 2-Phospho-D-glycerate <=> Phosphoenolpyruvate. 2-Phospho-D-glycerate <=> Phosphoenolpyruvate + H2O (R00658, EC 4.2.1.11). Catalysed by enolase 1/2/3: 119110686, 119110726.
6) Phosphoenolpyruvate => Pyruvate. ATP + Pyruvate <=> ADP + Phosphoenolpyruvate (R00200, EC 2.7.1.40). Catalysed by pyruvate kinase: 119096102, 119096103, 119113672, 119113674.

[Citrate cycle, first carbon oxidation, oxaloacetate => 2-oxoglutarate (module M00010, complete in this genome)]
1) Oxaloacetate + Acetyl-CoA => Citrate. Citrate + CoA <=> Acetyl-CoA + H2O + Oxaloacetate (R00351, EC 2.3.3.1). Catalysed by citrate synthase: 119105769, 119105829.
2) Citrate => Isocitrate. Citrate <=> cis-Aconitate + H2O (R01325, EC 4.2.1.3). Catalysed by aconitate hydratase: 119089370, 119111913, 119113732. Then: Isocitrate <=> cis-Aconitate + H2O (R01900, EC 4.2.1.3). Catalysed by aconitate hydratase: 119089370, 119111913, 119113732. Alternatively: Citrate <=> Isocitrate (R01324, EC 4.2.1.3). Catalysed by aconitate hydratase: 119089370, 119111913, 119113732.
3) Isocitrate => 2-Oxoglutarate. Isocitrate + NADP+ <=> Oxalosuccinate + NADPH + H+ (R01899, EC 1.1.1.42). Catalysed by isocitrate dehydrogenase: 119099900, 119108486. Then: Oxalosuccinate <=> 2-Oxoglutarate + CO2 (R00268, EC 1.1.1.42). Catalysed by isocitrate dehydrogenase: 119099900, 119108486. Alternatively: Isocitrate + NADP+ <=> 2-Oxoglutarate + CO2 + NADPH + H+ (R00267, EC 1.1.1.42). Catalysed by isocitrate dehydrogenase: 119099900, 119108486. Alternatively: Isocitrate + NAD+ <=> 2-Oxoglutarate + CO2 + NADH + H+ (R00709, EC 1.1.1.41). Catalysed by isocitrate dehydrogenase (NAD+): 119103710, 119103919, 119110576, 119112294, 119112999.

[Serine biosynthesis, glycerate-3P => serine (module M00020, complete in this genome)]
1) 3-Phospho-D-glycerate <=> 3-Phosphonooxypyruvate. 3-Phospho-D-glycerate + NAD+ <=> 3-Phosphonooxypyruvate + NADH + H+ (R01513, EC 1.1.1.95). Catalysed by D-3-phosphoglycerate dehydrogenase / 2-oxoglutarate reductase: 119096376.
2) 3-Phosphonooxypyruvate <=> O-Phospho-L-serine. O-Phospho-L-serine + 2-Oxoglutarate <=> 3-Phosphonooxypyruvate + L-Glutamate (R04173, EC 2.6.1.52). Catalysed by phosphoserine aminotransferase: 119112258.
3) O-Phospho-L-serine => L-Serine. O-Phospho-L-serine + H2O <=> L-Serine + Orthophosphate (R00582, EC 3.1.3.3). Catalysed by phosphoserine phosphatase: 119110305, 119110311.

[Proline biosynthesis, glutamate => proline (module M00015, complete in this genome)]
1) L-Glutamate => L-Glutamyl 5-phosphate. ATP + L-Glutamate <=> ADP + L-Glutamyl 5-phosphate (R00239, EC 2.7.2.11). Catalysed by delta-1-pyrroline-5-carboxylate synthetase: 119111799, 119112808.
2) L-Glutamyl 5-phosphate => L-Glutamate 5-semialdehyde. L-Glutamate 5-semialdehyde + Orthophosphate + NADP+ <=> L-Glutamyl 5-phosphate + NADPH + H+ (R03313, EC 1.2.1.41). Catalysed by delta-1-pyrroline-5-carboxylate synthetase: 119111799, 119112808.
3) L-Glutamate 5-semialdehyde => (S)-1-Pyrroline-5-carboxylate. L-Glutamate 5-semialdehyde <=> (S)-1-Pyrroline-5-carboxylate + H2O (R03314). Non-enzymatic.
4) (S)-1-Pyrroline-5-carboxylate => L-Proline. L-Proline + NADP+ <=> (S)-1-Pyrroline-5-carboxylate + NADPH + H+ (R01251, EC 1.5.1.2). Catalysed by pyrroline-5-carboxylate reductase: 119091789, 119091808, 119095515, 119101435, 119108091, 119110360.

[Arginine biosynthesis, ornithine => arginine (module M00844, complete in this genome)]
1) Carbamoyl phosphate + L-Ornithine => L-Citrulline. Carbamoyl phosphate + L-Ornithine <=> Orthophosphate + L-Citrulline (R01398, EC 2.1.3.3). Catalysed by ornithine carbamoyltransferase: 119109963.
2) L-Citrulline + L-Aspartate => N-(L-Arginino)succinate. ATP + L-Citrulline + L-Aspartate <=> AMP + Diphosphate + N-(L-Arginino)succinate (R01954, EC 6.3.4.5). Catalysed by argininosuccinate synthase: 119101379, 119101464.
3) N-(L-Arginino)succinate => L-Arginine + Fumarate. N-(L-Arginino)succinate <=> Fumarate + L-Arginine (R01086, EC 4.3.2.1). Catalysed by argininosuccinate lyase: 119114791.

[Cysteine biosynthesis, homocysteine + serine => cysteine (module M00338, complete in this genome)]
1) L-Serine + L-Homocysteine => L-Cystathionine. L-Serine + L-Homocysteine <=> L-Cystathionine + H2O (R01290, EC 4.2.1.22). Catalysed by cystathionine beta-synthase: 119094271, 119104924.
2) L-Cystathionine => L-Cysteine. L-Cystathionine + H2O <=> L-Cysteine + Ammonia + 2-Oxobutanoate (R01001, EC 4.4.1.1). Catalysed by cystathionine gamma-lyase: 119096316, 119097133, 119097186, Cth (119107061).

[Pentose phosphate pathway, non-oxidative phase, fructose-6P => ribose-5P (module M00007, partly present)]
1) D-Fructose 6-phosphate + D-Glyceraldehyde 3-phosphate <=> D-Erythrose 4-phosphate + D-Xylulose 5-phosphate (R01067, EC 2.2.1.1). Catalysed by transketolase: 119098468.
2) D-Erythrose 4-phosphate + D-Fructose 6-phosphate <=> Sedoheptulose 7-phosphate + D-Glyceraldehyde 3-phosphate. Sedoheptulose 7-phosphate + D-Glyceraldehyde 3-phosphate <=> D-Erythrose 4-phosphate + D-Fructose 6-phosphate (R08575, EC 2.2.1.2). Catalysed by transaldolase: Taldo (119107740), 119108266.
3) Sedoheptulose 7-phosphate + D-Glyceraldehyde 3-phosphate <=> D-Ribose 5-phosphate + D-Xylulose 5-phosphate (R01641, EC 2.2.1.1). Catalysed by transketolase: 119098468.
4) D-Xylulose 5-phosphate <=> D-Ribulose 5-phosphate. D-Ribulose 5-phosphate <=> D-Xylulose 5-phosphate (R01529, EC 5.1.3.1). Catalysed by ribulose-phosphate 3-epimerase: 119098686, 119098764.
5) D-Ribulose 5-phosphate <=> D-Ribose 5-phosphate. Reaction R01056. No gene is listed for this step.

[Further reactions]
- 3-Methyl-2-oxobutanoic acid <=> L-Valine. L-Valine + 2-Oxoglutarate <=> 3-Methyl-2-oxobutanoic acid + L-Glutamate (R01214, EC 2.6.1.42). Catalysed by branched-chain amino acid aminotransferase: Bcat (119107417).
- (S)-3-Methyl-2-oxopentanoic acid <=> L-Isoleucine. L-Isoleucine + 2-Oxoglutarate <=> (S)-3-Methyl-2-oxopentanoic acid + L-Glutamate (R02199, EC 2.6.1.42). Catalysed by branched-chain amino acid aminotransferase: Bcat.
- L-Threonine => 2-Oxobutanoate. L-Threonine <=> 2-Oxobutanoate + Ammonia (R00996, EC 4.3.1.19). Catalysed by threonine dehydratase: 119102533, 119103290; L-serine/L-threonine ammonia-lyase: 119111384, 119111389.
- L-Methionine => S-Adenosyl-L-methionine. Orthophosphate + Diphosphate + S-Adenosyl-L-methionine <=> ATP + L-Methionine + H2O (R00177, EC 2.5.1.6). Catalysed by S-adenosylmethionine synthetase: 119090713, 119091578, 119091579, 119091874, 119104579, 119104584, 119104631.
- N-Acetylornithine => L-Ornithine. N-Acetylornithine + H2O <=> Acetate + L-Ornithine (R00669, EC 3.5.1.14). Catalysed by aminoacylase: 119090565.
- L-Arginine => L-Ornithine + Urea. L-Arginine + H2O <=> L-Ornithine + Urea (R00551, EC 3.5.3.1). Catalysed by arginase: 119093421, 119093858, 119093965.
- D-Fructose 6-phosphate <=> D-Fructose 1,6-bisphosphate. ATP + D-Fructose 6-phosphate <=> ADP + D-Fructose 1,6-bisphosphate (R00756, EC 2.7.1.11). Catalysed by 6-phosphofructokinase 1: Pfk (119103300).
- D-Fructose 1,6-bisphosphate <=> D-Glyceraldehyde 3-phosphate. D-Fructose 1,6-bisphosphate <=> Glycerone phosphate + D-Glyceraldehyde 3-phosphate (R01068, EC 4.1.2.13). Catalysed by fructose-bisphosphate aldolase, class I: 119095848, 119095850, 119095876, 119112060.
- Phenylpyruvate => L-Phenylalanine. L-Phenylalanine + 2-Oxoglutarate <=> Phenylpyruvate + L-Glutamate (R00694, EC 2.6.1.1). Catalysed by aspartate aminotransferase, cytoplasmic: 119089504, 119089506; aspartate aminotransferase, mitochondrial: 119093709.
- 3-(4-Hydroxyphenyl)pyruvate => L-Tyrosine. L-Tyrosine + 2-Oxoglutarate <=> 3-(4-Hydroxyphenyl)pyruvate + L-Glutamate (R00734, EC 2.6.1.1). Catalysed by aspartate aminotransferase, cytoplasmic: 119089504, 119089506; aspartate aminotransferase, mitochondrial: 119093709.
- D-Ribose 5-phosphate => 5-Phospho-alpha-D-ribose 1-diphosphate. ATP + D-Ribose 5-phosphate <=> AMP + 5-Phospho-alpha-D-ribose 1-diphosphate (R01049, EC 2.7.6.1). Catalysed by ribose-phosphate pyrophosphokinase: 119097037, 119097098.
- Pyruvate => Oxaloacetate. ATP + Pyruvate + HCO3- <=> ADP + Orthophosphate + Oxaloacetate (R00344, EC 6.4.1.1). Catalysed by pyruvate carboxylase: 119107244, 119108265, 119108271.
- L-Aspartate <=> Oxaloacetate. L-Aspartate + 2-Oxoglutarate <=> Oxaloacetate + L-Glutamate (R00355, EC 2.6.1.1). Catalysed by aspartate aminotransferase, cytoplasmic: 119089504, 119089506; aspartate aminotransferase, mitochondrial: 119093709.
- L-Glutamate => L-Glutamine. ATP + L-Glutamate + Ammonia <=> ADP + Orthophosphate + L-Glutamine (R00253, EC 6.3.1.2). Catalysed by glutamine synthetase: 119090968, 119093643, 119093765, 119099905, 119103285.
- L-Threonine <=> Glycine. L-Threonine <=> Glycine + Acetaldehyde (R00751, EC 4.1.2.48). Catalysed by threonine aldolase: 119099636, 119113380, 119113533, 119113534, 119113647.
- Glycine <=> L-Serine. 5,10-Methylenetetrahydrofolate + Glycine + H2O <=> Tetrahydrofolate + L-Serine (R00945, EC 2.1.2.1). Catalysed by glycine hydroxymethyltransferase: 119095392, 119095400, 119102210, 119102641.
- L-Serine => Pyruvate. L-Serine <=> Pyruvate + Ammonia (R00220, EC 4.3.1.17, 4.3.1.19). Catalysed by threonine dehydratase: 119102533, 119103290; L-serine/L-threonine ammonia-lyase: 119111384, 119111389.
- 2-Oxoglutarate <=> L-Glutamate. L-Alanine + 2-Oxoglutarate <=> Pyruvate + L-Glutamate (R00258, EC 2.6.1.2). Catalysed by alanine transaminase: 119098624.
- (S)-1-Pyrroline-5-carboxylate => L-Proline. L-Proline + NAD+ <=> (S)-1-Pyrroline-5-carboxylate + NADH + H+ (R01248, EC 1.5.1.2). Catalysed by pyrroline-5-carboxylate reductase: 119091789, 119091808, 119095515, 119101435, 119108091, 119110360.
- L-Phenylalanine => L-Tyrosine. Tetrahydrobiopterin + L-Phenylalanine + Oxygen <=> Dihydrobiopterin + L-Tyrosine + H2O (R01795, EC 1.14.16.1). Catalysed by phenylalanine-4-hydroxylase: 119106973, 119106983.
- L-Leucine <=> 4-Methyl-2-oxopentanoate. L-Leucine + 2-Oxoglutarate <=> 4-Methyl-2-oxopentanoate + L-Glutamate (R01090, EC 2.6.1.42). Catalysed by branched-chain amino acid aminotransferase: Bcat.

[Other genes on the map]
- 119102368: LOW QUALITY PROTEIN: putative glutamate synthase [NADPH] [K00264; EC 1.4.1.14]
- 119102488: LOW QUALITY PROTEIN: putative glutamate synthase [NADPH] [K00264; EC 1.4.1.14]

[Modules complete in this genome]
- Serine biosynthesis, glycerate-3P => serine (M00020)
- Cysteine biosynthesis, homocysteine + serine => cysteine (M00338)
- Citrate cycle, first carbon oxidation, oxaloacetate => 2-oxoglutarate (M00010)
- Glycolysis, core module involving three-carbon compounds (M00002)
- PRPP biosynthesis, ribose-5P => PRPP (M00005)
- Proline biosynthesis, glutamate => proline (M00015)
- Arginine biosynthesis, ornithine => arginine (M00844)
